Pyrimidine synthesis in Helicobacter pylori Hp H 5b
Subsystem of AGORA2 Helicobacter pylori Hp H 5b, a genome-scale metabolic model of Helicobacter pylori Hp H 5b, version 2.01. It holds 9 reactions and 11 genes.
Reactions are grouped by the subsystem they have in other AGORA2 strains.

1. Carbamoyl-Phosphate Synthase (Glutamine-Hydrolysing) (CBPS), EC 6.3.5.5
   2 ATP + L-glutamine + Water + Bicarbonate -> 2 ADP + Carbamoyl phosphate + L-glutamate + 2 proton + hydrogenphosphate  (cytoplasm)
   Genes: 992092.3.1181_1.peg or 992092.3.1370_4.peg
   Rhea 18636; KEGG R00575; MetaNetX MNXR96485

2. aspartate carbamoyltransferase (ASPCT), EC 2.1.3.2
   L-aspartate + Carbamoyl phosphate -> N-Carbamoyl-L-aspartate + proton + hydrogenphosphate  (cytoplasm)
   Genes: 992092.3.451_5.peg
   Rhea 20016; KEGG R01397; MetaNetX MNXR96080

3. Dihydroorotase (DHORTS), EC 3.5.2.3
   (S)-dihydroorotate + Water <-> N-Carbamoyl-L-aspartate + proton  (cytoplasm)
   Genes: 992092.3.653_6.peg
   Rhea 24299; KEGG R01993; MetaNetX MNXR97428

4. CTP Synthase (Glutamine) (CTPS2), EC 6.3.4.2
   ATP + L-glutamine + Water + UTP -> ADP + CTP + L-glutamate + 2 proton + hydrogenphosphate  (cytoplasm)
   Genes: 992092.3.432_19.peg
   Rhea 26429; KEGG R00573; MetaNetX MNXR96945

5. dihydoorotic acid dehydrogenase (quinone8) (DHORD2), EC 1.3.5.2
   (S)-dihydroorotate + Ubiquinone-8 -> Orotate + Ubiquinol-8  (cytoplasm)
   Genes: 992092.3.525_7.peg
   MetaNetX MNXR68704

6. Orotidine-5-phosphate pyrophosphate phosphoribosyltransferase (OROTPT), EC 2.4.2.10
   Orotate + 5-Phospho-alpha-D-ribose 1-diphosphate -> Orotidine 5-phosphate + Diphosphate  (cytoplasm)
   Genes: 992092.3.1393_13.peg
   MetaNetX MNXR69599

7. Orotidine-5-Phosphate Decarboxylase (OMPDC), EC 4.1.1.23
   proton + Orotidine 5-phosphate -> Carbon dioxide + UMP  (cytoplasm)
   Genes: 992092.3.86_14.peg
   Rhea 11599; KEGG R00965; MetaNetX MNXR102190

8. dihydroorotic acid (menaquinone-8) (DHORD5), EC 1.3.5.2
   (S)-dihydroorotate + Menaquinone 8 -> Menaquinol 8 + Orotate  (cytoplasm)
   Genes: 992092.3.525_7.peg
   MetaNetX MNXR26702

9. yUMP synthetase (YUMPS), EC 4.2.1.70
   alpha-D-Ribose 5-phosphate + uracil <-> Water + Pseudouridine 5-phosphate  (cytoplasm)
   Genes: (unknown gene and AYS03_RS03790) or unknown genes and AYS03_RS07480 and unknown gene and AYS03_RS04780 and unknown gene)
   MetaNetX MNXR70083

Genes: 992092.3.451_5.peg, 992092.3.1181_1.peg, 992092.3.1370_4.peg, 992092.3.432_19.peg, 992092.3.525_7.peg, 992092.3.653_6.peg, 992092.3.86_14.peg, 992092.3.1393_13.peg, AYS03_RS03790, AYS03_RS07480, AYS03_RS04780